Path2Models BMID000000142782: Tetracycline biosynthesis
Organism: Chlamydia trachomatis L2b/Canada2
1 reaction and 4 genes.
The model assigns no subsystems; reactions are grouped by the KEGG pathway of their KEGG reaction, so a group may be only a fragment of its pathway. Arrows are two-way because the pipeline did not curate directions.

reaction | equation | compartment | EC | gene rule | PMID
MNXR358_i: Acetyl-CoA:carbon-dioxide ligase (ADP-forming) | H(+) + malonyl-CoA(5-) + ADP + phosphate ⇌ acetyl-CoA(4-) + ATP + bicarbonate | intracellular | 6.4.1.2 | L2BCAN2_00125 or L2BCAN2_00126 or L2BCAN2_00271 or L2BCAN2_00299 | -

Genes: L2BCAN2_00125, L2BCAN2_00126, L2BCAN2_00271, L2BCAN2_00299